Methionine and cysteine metabolism in Shigella sonnei str Moseley
Subsystem of AGORA2 Shigella sonnei str Moseley, a genome-scale metabolic model of Shigella sonnei str Moseley, version 2.01. It holds 20 reactions and 20 genes.

1. Methyltransferase, EC 2.1.1.-
   5 Methyltetrahydropteroyltri L glutamate + S-Adenosyl-L-homocysteine + H+ <=> S-Adenosyl-L-methionine + Tetrahydropteroyltri L glutamate  (cytosol)
   Genes: BE03_RS02800

2. S-adenosylhomocysteine nucleosidase reversible, EC 3.2.2.9
   S-Adenosyl-L-homocysteine + H2O <=> Adenine + S-Ribosyl-L-homocysteine  (cytosol)
   Genes: BE03_RS03945 and BE03_RS03945

3. S-ribosylhomocysteine cleavage enzyme, EC 4.4.1.21
   S-Ribosyl-L-homocysteine => 4,5-dihydroxy-2,3-pentanedione + L-homocysteine  (cytosol)
   Genes: BE03_RS08700

4. Cystathionine Beta-Synthase, EC 4.2.1.22
   L-homocysteine + L-serine => L-cystathionine + H2O  (cytosol)
   Genes: 754077.4.3159_5.peg or 754077.4.3167_7.peg

5. cystathionine b-lyase, EC 4.4.1.8
   L-cystathionine + H2O => L-homocysteine + Ammonium + Pyruvate  (cytosol)
   Genes: 754077.4.3951_18.peg

6. Methionine Synthase, EC 2.1.1.13
   5-Methyltetrahydrofolate + L-homocysteine => H+ + L-methionine + 5,6,7,8-Tetrahydrofolate  (cytosol)
   Genes: 754077.4.5159.peg

7. Methionine Adenosyltransferase, EC 2.5.1.6
   ATP + H2O + L-methionine => S-Adenosyl-L-methionine + phosphate + Diphosphate  (cytosol)

8. L-methionine-S-oxide reductase, reversible, EC 1.8.4.13, 1.8.4.14
   L-Methionine Sulfoxide + Reduced thioredoxin <=> H2O + L-methionine + Oxidized thioredoxin  (cytosol)
   Genes: BE03_RS00335

9. cysteine synthase (Thiosulfate), EC 2.5.1.47
   O-Acetyl-L-serine + Reduced thioredoxin + thiosulfate(2-) <=> Acetate + L-cysteine + H+ + Sulfite + Oxidized thioredoxin  (cytosol)
   Genes: BE03_RS10290

10. Cysteine Desulfhydrase, EC 4.4.1.1
   L-cysteine + H2O => Hydrogen sulfide + Ammonium + Pyruvate  (cytosol)
   Genes: BE03_RS07010

11. cysteine synthase, EC 2.5.1.47
   O-Acetyl-L-serine + Hydrogen sulfide => Acetate + L-cysteine + H+  (cytosol)
   Genes: 754077.4.3159_5.peg or 754077.4.3167_7.peg

12. O-Acetyl-L-homoserine succinate-lyase (adding cysteine), EC 2.5.1.48
   O-Acetyl-L-homoserine + L-cysteine => Acetate + L-cystathionine + H+  (cytosol)
   Genes: 754077.4.5083.peg

13. O-succinylhomoserine lyase reversible, EC 4.2.99.9
   L-cysteine + O-Succinyl-L-homoserine <=> L-cystathionine + H+ + Succinate  (cytosol)
   Genes: BE03_RS02020

14. O-succinylhomoserine lyase (elimination), reversible, EC 4.2.99.9
   H2O + O-Succinyl-L-homoserine <=> 2-Oxobutanoate + H+ + Ammonium + Succinate  (cytosol)
   Genes: BE03_RS02020

15. 5 methyltetrahydropteroyltriglutamate homocysteine S methyltransferase, EC 2.1.1.14
   5 Methyltetrahydropteroyltri L glutamate + L-homocysteine => L-methionine + Tetrahydropteroyltri L glutamate  (cytosol)
   Genes: 754077.4.4912_18.peg

16. homoserine O-succinyltransferase, EC 2.3.1.46
   L-homoserine + Succinyl-CoA => CoA + O-Succinyl-L-homoserine  (cytosol)
   Genes: 754077.4.5151.peg

17. RE3009C
   Phosphoadenosine phosphosulfate + Reduced thioredoxin => 2 H+ + adenosine 3,5-bismonophosphate(4-) + Sulfite + Oxidized thioredoxin  (cytosol)
   Genes: BE03_RS08210 and unknown gene

18. Serine acetyltransferase (EC 2.3.1.30)
   Acetyl-CoA + L-serine => O-Acetyl-L-serine + CoA  (cytosol)
   Genes: 754077.4.4673_1.peg

19. 2-keto-4-methylthiobutyrate transamination, EC 2.6.1.5, 2.6.1.57
   2-keto-4-methylthiobutyrate + L-glutamate => 2-Oxoglutarate + L-methionine  (cytosol)
   Genes: BE03_RS20125

20. L-Serine Ammonia-Lyase Ec:4.3.1.17
   L-serine => Ammonium + Pyruvate  (cytosol)
   Genes: (BE03_RS16240 or BE03_RS07965 or BE03_RS06500) and (BE03_RS16240 or BE03_RS07965 or BE03_RS06500)

Genes: BE03_RS02800, BE03_RS03945, BE03_RS07010, 754077.4.3159_5.peg, 754077.4.3167_7.peg, BE03_RS10290, 754077.4.3951_18.peg, 754077.4.5151.peg, 754077.4.5083.peg, 754077.4.5159.peg, BE03_RS00335, 754077.4.4912_18.peg, BE03_RS08210, BE03_RS08700, 754077.4.4673_1.peg, BE03_RS02020, BE03_RS20125, BE03_RS16240, BE03_RS07965, BE03_RS06500